Pathway: Metabolic pathways - Halorubrum sp. BOL3-1 (part 1 of 5)
KEGG pathway halb01100
Organism: Halorubrum sp. BOL3-1 (Prokaryotes > Archaea > Methanobacteriota > Halorubrum)
Derived from the reference map by orthology, which does not show that the pathway is active here.
Class: Pathway map

## Valine/isoleucine biosynthesis, pyruvate => valine / 2-oxobutanoate => isoleucine (module M00019, complete in this genome)
1) Pyruvate <=> (S)-2-Acetolactate. (S)-2-Acetolactate + CO2 <=> 2 Pyruvate (R00226, EC 2.2.1.6). Catalysed by acetolactate synthase I/II/III large subunit: EKH57_02315, ilvB (EKH57_06400); acetolactate synthase I/III small subunit: ilvN (EKH57_06395).
2) (S)-2-Acetolactate <=> 3-Hydroxy-3-methyl-2-oxobutanoic acid (R05071, EC 1.1.1.86). Catalysed by ketol-acid reductoisomerase: ilvC (EKH57_06390).
3) 3-Hydroxy-3-methyl-2-oxobutanoic acid => (R)-2,3-Dihydroxy-3-methylbutanoate. (R)-2,3-Dihydroxy-3-methylbutanoate + NADP+ <=> 3-Hydroxy-3-methyl-2-oxobutanoic acid + NADPH + H+ (R04440, EC 1.1.1.86). Catalysed by ketol-acid reductoisomerase: ilvC.
- Alternative to steps 2-3: (S)-2-Acetolactate => (R)-2,3-Dihydroxy-3-methylbutanoate. (R)-2,3-Dihydroxy-3-methylbutanoate + NADP+ <=> (S)-2-Acetolactate + NADPH + H+ (R04439, EC 1.1.1.86). Catalysed by ketol-acid reductoisomerase: ilvC.
4) (R)-2,3-Dihydroxy-3-methylbutanoate <=> 3-Methyl-2-oxobutanoic acid. (R)-2,3-Dihydroxy-3-methylbutanoate <=> 3-Methyl-2-oxobutanoic acid + H2O (R04441, EC 4.2.1.9). Catalysed by dihydroxy-acid dehydratase: ilvD (EKH57_03950).
5) 3-Methyl-2-oxobutanoic acid <=> L-Valine. L-Valine + 2-Oxoglutarate <=> 3-Methyl-2-oxobutanoic acid + L-Glutamate (R01214, EC 2.6.1.42). Catalysed by branched-chain amino acid aminotransferase: EKH57_08655, EKH57_10350.
6) New starting compound: 2-Oxobutanoate <=> (S)-2-Aceto-2-hydroxybutanoate. Pyruvate + 2-Oxobutanoate <=> (S)-2-Aceto-2-hydroxybutanoate + CO2 (R08648, EC 2.2.1.6). Catalysed by acetolactate synthase I/II/III large subunit: EKH57_02315, ilvB; acetolactate synthase I/III small subunit: ilvN.
7) (S)-2-Aceto-2-hydroxybutanoate <=> (R)-3-Hydroxy-3-methyl-2-oxopentanoate (R05069, EC 1.1.1.86). Catalysed by ketol-acid reductoisomerase: ilvC.
8) (R)-3-Hydroxy-3-methyl-2-oxopentanoate => (R)-2,3-Dihydroxy-3-methylpentanoate. (R)-2,3-Dihydroxy-3-methylpentanoate + NADP+ <=> (R)-3-Hydroxy-3-methyl-2-oxopentanoate + NADPH + H+ (R05068, EC 1.1.1.86). Catalysed by ketol-acid reductoisomerase: ilvC.
9) (R)-2,3-Dihydroxy-3-methylpentanoate <=> (S)-3-Methyl-2-oxopentanoic acid. (R)-2,3-Dihydroxy-3-methylpentanoate <=> (S)-3-Methyl-2-oxopentanoic acid + H2O (R05070, EC 4.2.1.9). Catalysed by dihydroxy-acid dehydratase: ilvD.
10) (S)-3-Methyl-2-oxopentanoic acid <=> L-Isoleucine. L-Isoleucine + 2-Oxoglutarate <=> (S)-3-Methyl-2-oxopentanoic acid + L-Glutamate (R02199, EC 2.6.1.42). Catalysed by branched-chain amino acid aminotransferase: EKH57_08655, EKH57_10350.

## Deoxyribonucleotide biosynthesis, ADP/GDP/CDP/UDP => dATP/dGTP/dCTP/dUTP (module M00053, complete in this genome)
1) ADP <=> dADP. dADP + Thioredoxin disulfide + H2O <=> Thioredoxin + ADP (R02017, EC 1.17.4.1). Catalysed by ribonucleoside-diphosphate reductase alpha chain: EKH57_13170, EKH57_15300; ribonucleoside-diphosphate reductase beta chain: EKH57_15305.
2) dADP <=> dATP. ATP + dADP <=> ADP + dATP (R01137, EC 2.7.4.6). Catalysed by nucleoside-diphosphate kinase: EKH57_17130.
3) New starting compound: GDP <=> dGDP. dGDP + Thioredoxin disulfide + H2O <=> GDP + Thioredoxin (R02019, EC 1.17.4.1). Catalysed by ribonucleoside-diphosphate reductase alpha chain: EKH57_13170, EKH57_15300; ribonucleoside-diphosphate reductase beta chain: EKH57_15305.
4) dGDP <=> dGTP. ATP + dGDP <=> ADP + dGTP (R01857, EC 2.7.4.6). Catalysed by nucleoside-diphosphate kinase: EKH57_17130.
5) New starting compound: CDP <=> dCDP. dCDP + Thioredoxin disulfide + H2O <=> Thioredoxin + CDP (R02024, EC 1.17.4.1). Catalysed by ribonucleoside-diphosphate reductase alpha chain: EKH57_13170, EKH57_15300; ribonucleoside-diphosphate reductase beta chain: EKH57_15305.
6) dCDP <=> dCTP. ATP + dCDP <=> ADP + dCTP (R02326, EC 2.7.4.6). Catalysed by nucleoside-diphosphate kinase: EKH57_17130.
7) New starting compound: UDP <=> dUDP. dUDP + Thioredoxin disulfide + H2O <=> Thioredoxin + UDP (R02018, EC 1.17.4.1). Catalysed by ribonucleoside-diphosphate reductase alpha chain: EKH57_13170, EKH57_15300; ribonucleoside-diphosphate reductase beta chain: EKH57_15305.
8) dUDP <=> dUTP. ATP + dUDP <=> ADP + dUTP (R02331, EC 2.7.4.6). Catalysed by nucleoside-diphosphate kinase: EKH57_17130.

## Citrate cycle, second carbon oxidation, 2-oxoglutarate => oxaloacetate (module M00011, complete in this genome)
1) 2-Oxoglutarate + Enzyme N6-(lipoyl)lysine => [Dihydrolipoyllysine-residue succinyltransferase] S-succinyldihydrolipoyllysine. Reaction R00621 then R03316 or R01700. No gene is listed for this step.
2) [Dihydrolipoyllysine-residue succinyltransferase] S-succinyldihydrolipoyllysine => Succinyl-CoA + Enzyme N6-(dihydrolipoyl)lysine. Reaction R02570. No gene is listed for this step.
3) Enzyme N6-(dihydrolipoyl)lysine <=> Enzyme N6-(lipoyl)lysine. Enzyme N6-(dihydrolipoyl)lysine + NAD+ <=> Enzyme N6-(lipoyl)lysine + NADH + H+ (R07618, EC 1.8.1.4). Catalysed by dihydrolipoyl dehydrogenase: lpdA (EKH57_10650).
- Alternative to steps 1-2: 2-Oxoglutarate <=> Succinyl-CoA. 2 Reduced ferredoxin + Succinyl-CoA + CO2 + 2 H+ <=> 2 Oxidized ferredoxin + 2-Oxoglutarate + CoA (R01197, EC 1.2.7.11, 1.2.7.3). Catalysed by 2-oxoglutarate/2-oxoacid ferredoxin oxidoreductase subunit alpha: EKH57_07675; 2-oxoglutarate/2-oxoacid ferredoxin oxidoreductase subunit beta: EKH57_07680.
4) Succinyl-CoA <=> Succinate. ATP + Succinate + CoA <=> ADP + Orthophosphate + Succinyl-CoA (R00405, EC 6.2.1.5). Catalysed by succinyl-CoA synthetase alpha subunit: sucD (EKH57_03250); succinyl-CoA synthetase beta subunit: EKH57_03245. Alternatively: Succinyl-CoA + Acetate <=> Acetyl-CoA + Succinate (R10343, EC 2.8.3.18). Catalysed by succinyl-CoA:acetate CoA-transferase: EKH57_01860.
5) Succinate <=> Fumarate. Quinone + Succinate <=> Hydroquinone + Fumarate (R02164, EC 1.3.5.1). Catalysed by succinate dehydrogenase flavoprotein subunit: EKH57_10920; succinate dehydrogenase iron-sulfur subunit: EKH57_14225; succinate dehydrogenase cytochrome b subunit: sdhC (EKH57_14215); succinate dehydrogenase membrane anchor subunit: EKH57_14220.
6) Fumarate <=> (S)-Malate. (S)-Malate <=> Fumarate + H2O (R01082, EC 4.2.1.2). Catalysed by fumarate hydratase, class II: EKH57_03240.
7) (S)-Malate <=> Oxaloacetate. (S)-Malate + NAD+ <=> Oxaloacetate + NADH + H+ (R00342, EC 1.1.1.37). Catalysed by malate dehydrogenase: EKH57_11085.

## Glycolysis, core module involving three-carbon compounds (module M00002, complete in this genome)
1) Glycerone phosphate <=> D-Glyceraldehyde 3-phosphate. D-Glyceraldehyde 3-phosphate <=> Glycerone phosphate (R01015, EC 5.3.1.1). Catalysed by triosephosphate isomerase (TIM): tpiA (EKH57_08025).
2) D-Glyceraldehyde 3-phosphate <=> 3-Phospho-D-glyceroyl phosphate. D-Glyceraldehyde 3-phosphate + Orthophosphate + NAD+ <=> 3-Phospho-D-glyceroyl phosphate + NADH + H+ (R01061, EC 1.2.1.12, 1.2.1.59). Catalysed by glyceraldehyde 3-phosphate dehydrogenase (phosphorylating): gap (EKH57_13100); glyceraldehyde-3-phosphate dehydrogenase (NAD(P)+) (phosphorylating): EKH57_01770. Alternatively: D-Glyceraldehyde 3-phosphate + Orthophosphate + NADP+ <=> 3-Phospho-D-glyceroyl phosphate + NADPH + H+ (R01063, EC 1.2.1.59). Catalysed by glyceraldehyde-3-phosphate dehydrogenase (NAD(P)+) (phosphorylating): EKH57_01770.
3) 3-Phospho-D-glyceroyl phosphate <=> 3-Phospho-D-glycerate. ATP + 3-Phospho-D-glycerate <=> ADP + 3-Phospho-D-glyceroyl phosphate (R01512, EC 2.7.2.3). Catalysed by phosphoglycerate kinase: EKH57_13095.
4) 3-Phospho-D-glycerate <=> 2-Phospho-D-glycerate. 2-Phospho-D-glycerate <=> 3-Phospho-D-glycerate (R01518, EC 5.4.2.12). Catalysed by 2,3-bisphosphoglycerate-independent phosphoglycerate mutase: EKH57_01715.
5) 2-Phospho-D-glycerate <=> Phosphoenolpyruvate. 2-Phospho-D-glycerate <=> Phosphoenolpyruvate + H2O (R00658, EC 4.2.1.11). Catalysed by enolase 1/2/3: EKH57_00700.
6) Phosphoenolpyruvate <=> Pyruvate. ATP + Pyruvate <=> ADP + Phosphoenolpyruvate (R00200, EC 2.7.1.40). Catalysed by pyruvate kinase: pyk (EKH57_08565).

## C5 isoprenoid biosynthesis, mevalonate pathway, archaea (module M00849, complete in this genome)
1) Acetyl-CoA <=> Acetoacetyl-CoA. 2 Acetyl-CoA <=> CoA + Acetoacetyl-CoA (R00238, EC 2.3.1.16, 2.3.1.9). Catalysed by acetyl-CoA C-acetyltransferase: EKH57_04535, EKH57_08210; acetyl-CoA acyltransferase: EKH57_01720.
2) Acetoacetyl-CoA + Acetyl-CoA <=> (S)-3-Hydroxy-3-methylglutaryl-CoA. (S)-3-Hydroxy-3-methylglutaryl-CoA + CoA <=> Acetyl-CoA + H2O + Acetoacetyl-CoA (R01978, EC 2.3.3.10). Catalysed by hydroxymethylglutaryl-CoA synthase: EKH57_13450.
3) (S)-3-Hydroxy-3-methylglutaryl-CoA <=> (R)-Mevalonate. (R)-Mevalonate + CoA + 2 NADP+ <=> (S)-3-Hydroxy-3-methylglutaryl-CoA + 2 NADPH + 2 H+ (R02082, EC 1.1.1.34). Catalysed by hydroxymethylglutaryl-CoA reductase (NADPH): hmgA (EKH57_14585).
4) (R)-Mevalonate <=> (R)-5-Phosphomevalonate. ATP + (R)-Mevalonate <=> ADP + (R)-5-Phosphomevalonate (R02245, EC 2.7.1.36). Catalysed by mevalonate kinase: mvk (EKH57_00680).
5) (R)-5-Phosphomevalonate <=> trans-Anhydromevalonate 5-phosphate. Reaction R12894. No gene is listed for this step.
6) trans-Anhydromevalonate 5-phosphate <=> Isopentenyl phosphate. Reaction R12895. No gene is listed for this step.
- Alternative to steps 5-6: (R)-5-Phosphomevalonate <=> Isopentenyl phosphate. (R)-5-Phosphomevalonate + ATP <=> Isopentenyl phosphate + ADP + Orthophosphate + CO2 (R10561, EC 4.1.1.99). Catalysed by phosphomevalonate decarboxylase: EKH57_03095.
7) From the product of step 3: (R)-Mevalonate <=> (R)-Mevalonate 3-phosphate. Reaction R10779. No gene is listed for this step.
8) (R)-Mevalonate 3-phosphate <=> (R)-Mevalonate 3,5-bisphosphate. Reaction R10780. No gene is listed for this step.
9) (R)-Mevalonate 3,5-bisphosphate <=> Isopentenyl phosphate. Reaction R10781. No gene is listed for this step.
10) Isopentenyl phosphate <=> Isopentenyl diphosphate. ATP + Isopentenyl phosphate <=> ADP + Isopentenyl diphosphate (R10093, EC 2.7.4.26). Catalysed by isopentenyl phosphate kinase: EKH57_00675.
11) Isopentenyl diphosphate <=> Dimethylallyl diphosphate (R01123, EC 5.3.3.2). Catalysed by isopentenyl-diphosphate Delta-isomerase: EKH57_06060.

## Tryptophan biosynthesis, chorismate => tryptophan (module M00023, complete in this genome)
1) Chorismate <=> Anthranilate. Chorismate + Ammonia <=> Anthranilate + Pyruvate + H2O (R00985, EC 4.1.3.27). Catalysed by anthranilate synthase component I: trpE (EKH57_06125), EKH57_08645, EKH57_15415; anthranilate synthase component II: EKH57_06120, EKH57_08650, EKH57_15420. Alternatively: Chorismate + L-Glutamine <=> Anthranilate + Pyruvate + L-Glutamate (R00986, EC 4.1.3.27). Catalysed by anthranilate synthase component I: trpE, EKH57_08645, EKH57_15415; anthranilate synthase component II: EKH57_06120, EKH57_08650, EKH57_15420.
2) Anthranilate <=> N-(5-Phospho-D-ribosyl)anthranilate. N-(5-Phospho-D-ribosyl)anthranilate + Diphosphate <=> Anthranilate + 5-Phospho-alpha-D-ribose 1-diphosphate (R01073, EC 2.4.2.18). Catalysed by anthranilate phosphoribosyltransferase: trpD (EKH57_06135), EKH57_11950.
3) N-(5-Phospho-D-ribosyl)anthranilate <=> 1-(2-Carboxyphenylamino)-1-deoxy-D-ribulose 5-phosphate (R03509, EC 5.3.1.24). Catalysed by phosphoribosylanthranilate isomerase: EKH57_06130.
4) 1-(2-Carboxyphenylamino)-1-deoxy-D-ribulose 5-phosphate <=> Indoleglycerol phosphate. 1-(2-Carboxyphenylamino)-1-deoxy-D-ribulose 5-phosphate <=> Indoleglycerol phosphate + CO2 + H2O (R03508, EC 4.1.1.48). Catalysed by indole-3-glycerol phosphate synthase: EKH57_03870.
5) Indoleglycerol phosphate <=> L-Tryptophan. L-Serine + Indoleglycerol phosphate <=> L-Tryptophan + D-Glyceraldehyde 3-phosphate + H2O (R02722, EC 4.2.1.20). Catalysed by tryptophan synthase alpha chain: EKH57_03860; tryptophan synthase beta chain: trpB (EKH57_03865).

## De novo pyrimidine biosynthesis, glutamine (+ PRPP) => UMP (module M00051, complete in this genome)
1) L-Glutamine <=> Carbamoyl phosphate. 2 ATP + L-Glutamine + HCO3- + H2O <=> 2 ADP + Orthophosphate + L-Glutamate + Carbamoyl phosphate (R00575, EC 6.3.5.5). Catalysed by carbamoyl-phosphate synthase large subunit: EKH57_02365; carbamoyl-phosphate synthase small subunit: EKH57_13390.
2) Carbamoyl phosphate <=> N-Carbamoyl-L-aspartate. Carbamoyl phosphate + L-Aspartate <=> Orthophosphate + N-Carbamoyl-L-aspartate (R01397, EC 2.1.3.2). Catalysed by aspartate carbamoyltransferase catalytic subunit: pyrB (EKH57_03120); aspartate carbamoyltransferase regulatory subunit: EKH57_03125.
3) N-Carbamoyl-L-aspartate <=> (S)-Dihydroorotate. (S)-Dihydroorotate + H2O <=> N-Carbamoyl-L-aspartate (R01993, EC 3.5.2.3). Catalysed by dihydroorotase: EKH57_14730.
4) (S)-Dihydroorotate <=> Orotate. (S)-Dihydroorotate + Quinone <=> Orotate + Hydroquinone (R01868, EC 1.3.5.2). Catalysed by dihydroorotate dehydrogenase: EKH57_11420.
5) Orotate + 5-Phospho-alpha-D-ribose 1-diphosphate <=> Orotidine 5'-phosphate. Orotidine 5'-phosphate + Diphosphate <=> Orotate + 5-Phospho-alpha-D-ribose 1-diphosphate (R01870, EC 2.4.2.10). Catalysed by orotate phosphoribosyltransferase: EKH57_09690.
6) Orotidine 5'-phosphate <=> UMP. Orotidine 5'-phosphate <=> UMP + CO2 (R00965, EC 4.1.1.23). Catalysed by orotidine-5'-phosphate decarboxylase: pyrF (EKH57_01400).

## Threonine biosynthesis, aspartate => homoserine => threonine (module M00018, complete in this genome)
1) L-Aspartate <=> 4-Phospho-L-aspartate. ATP + L-Aspartate <=> ADP + 4-Phospho-L-aspartate (R00480, EC 2.7.2.4). Catalysed by aspartate kinase: EKH57_11320.
2) 4-Phospho-L-aspartate <=> L-Aspartate 4-semialdehyde. L-Aspartate 4-semialdehyde + Orthophosphate + NADP+ <=> 4-Phospho-L-aspartate + NADPH + H+ (R02291, EC 1.2.1.11). Catalysed by aspartate-semialdehyde dehydrogenase: asd (EKH57_00925).
3) L-Aspartate 4-semialdehyde <=> L-Homoserine. L-Homoserine + NAD+ <=> L-Aspartate 4-semialdehyde + NADH + H+ (R01773, EC 1.1.1.3). Catalysed by homoserine dehydrogenase: EKH57_10600. Alternatively: L-Homoserine + NADP+ <=> L-Aspartate 4-semialdehyde + NADPH + H+ (R01775, EC 1.1.1.3). Catalysed by homoserine dehydrogenase: EKH57_10600.
4) L-Homoserine <=> O-Phospho-L-homoserine. ATP + L-Homoserine <=> ADP + O-Phospho-L-homoserine (R01771, EC 2.7.1.39). Catalysed by homoserine kinase: EKH57_14480.
5) O-Phospho-L-homoserine <=> L-Threonine. O-Phospho-L-homoserine + H2O <=> L-Threonine + Orthophosphate (R01466, EC 4.2.3.1). Catalysed by threonine synthase: EKH57_07260, EKH57_09730, EKH57_11165, EKH57_17345.

## F420 biosynthesis, archaea (module M00378, complete in this genome)
1) 5-Amino-6-(1-D-ribitylamino)uracil <=> 5-Amino-5-(4-hydroxybenzyl)-6-(D-ribitylimino)-5,6-dihydrouracil. 5-Amino-6-(1-D-ribitylamino)uracil + L-Tyrosine + S-Adenosyl-L-methionine <=> 5-Amino-5-(4-hydroxybenzyl)-6-(D-ribitylimino)-5,6-dihydrouracil + Iminoglycine + L-Methionine + 5'-Deoxyadenosine (R12161, EC 2.5.1.147). Catalysed by 5-amino-6-(D-ribitylamino)uracil---L-tyrosine 4-hydroxyphenyl transferase: cofH (EKH57_14575).
2) 5-Amino-5-(4-hydroxybenzyl)-6-(D-ribitylimino)-5,6-dihydrouracil <=> 7,8-Didemethyl-8-hydroxy-5-deazariboflavin. 5-Amino-5-(4-hydroxybenzyl)-6-(D-ribitylimino)-5,6-dihydrouracil + S-Adenosyl-L-methionine <=> 7,8-Didemethyl-8-hydroxy-5-deazariboflavin + Ammonia + L-Methionine + 5'-Deoxyadenosine (R12162, EC 4.3.1.32). Catalysed by 7,8-didemethyl-8-hydroxy-5-deazariboflavin synthase: cofG (EKH57_01600).
3) New starting compound: (2S)-2-Phospholactate <=> (2S)-Lactyl-2-diphospho-5'-guanosine. (2S)-2-Phospholactate + GTP <=> (2S)-Lactyl-2-diphospho-5'-guanosine + Diphosphate (R09397, EC 2.7.7.68). Catalysed by 2-phospho-L-lactate/phosphoenolpyruvate guanylyltransferase: cofC (EKH57_01595).
4) (2S)-Lactyl-2-diphospho-5'-guanosine + 7,8-Didemethyl-8-hydroxy-5-deazariboflavin <=> Coenzyme F420-0. 7,8-Didemethyl-8-hydroxy-5-deazariboflavin + (2S)-Lactyl-2-diphospho-5'-guanosine <=> Coenzyme F420-0 + GMP (R09398, EC 2.7.8.28). Catalysed by LPPG:FO 2-phospho-L-lactate transferase: EKH57_13340.
5) Coenzyme F420-0 <=> Coenzyme F420-1. Coenzyme F420-0 + GTP + L-Glutamate <=> Coenzyme F420-1 + GDP + Orthophosphate (R09399, EC 6.3.2.31). Catalysed by coenzyme F420-0:L-glutamate ligase / coenzyme F420-1:gamma-L-glutamate ligase: EKH57_01805.
6) Coenzyme F420-1 <=> Coenzyme F420. Coenzyme F420-1 + GTP + L-Glutamate <=> Coenzyme F420 + GDP + Orthophosphate (R09400, EC 6.3.2.34). Catalysed by coenzyme F420-0:L-glutamate ligase / coenzyme F420-1:gamma-L-glutamate ligase: EKH57_01805.

## Semi-phosphorylative Entner-Doudoroff pathway, gluconate => glycerate-3P (module M00308, complete in this genome)
1) D-Gluconic acid <=> 2-Dehydro-3-deoxy-D-gluconate. D-Gluconic acid <=> 2-Dehydro-3-deoxy-D-gluconate + H2O (R01538, EC 4.2.1.140). Catalysed by gluconate/galactonate dehydratase: EKH57_01910.
2) 2-Dehydro-3-deoxy-D-gluconate <=> 2-Dehydro-3-deoxy-6-phospho-D-gluconate. ATP + 2-Dehydro-3-deoxy-D-gluconate <=> ADP + 2-Dehydro-3-deoxy-6-phospho-D-gluconate (R01541, EC 2.7.1.45). Catalysed by 2-dehydro-3-deoxygluconokinase: EKH57_08790.
3) 2-Dehydro-3-deoxy-6-phospho-D-gluconate <=> D-Glyceraldehyde 3-phosphate + Pyruvate (R05605, EC 4.1.2.14). Catalysed by 2-dehydro-3-deoxyphosphogluconate aldolase / (4S)-4-hydroxy-2-oxoglutarate aldolase: EKH57_08740, eda (EKH57_10615).
4) D-Glyceraldehyde 3-phosphate <=> 3-Phospho-D-glyceroyl phosphate. Reaction R01061 (gap, EKH57_01770), as in step 2 of module M00002. Alternatively: Reaction R01063 (EKH57_01770), as in step 2 of module M00002.
5) 3-Phospho-D-glyceroyl phosphate <=> 3-Phospho-D-glycerate. Reaction R01512 (EKH57_13095), as in step 3 of module M00002.

## Pyrimidine deoxyribonucleotide biosynthesis, UDP => dTTP (module M00938, complete in this genome)
1) UDP <=> dUDP. Reaction R02018 (EKH57_13170, EKH57_15300, EKH57_15305), as in step 7 of module M00053.
2) dUDP <=> dUTP. Reaction R02331 (EKH57_17130), as in step 8 of module M00053.
3) dUTP <=> dUMP. dUTP + H2O <=> dUMP + Diphosphate (R02100, EC 3.6.1.23). Catalysed by dUTP diphosphatase: EKH57_11905.
4) dUMP <=> dTMP. dUMP + 5,10-Methylenetetrahydrofolate <=> Dihydrofolate + dTMP (R02101, EC 2.1.1.45). Catalysed by thymidylate synthase: thyA (EKH57_14490).
5) dTMP <=> dTDP. ATP + dTMP <=> ADP + dTDP (R02094, EC 2.7.4.9). Catalysed by dTMP kinase: EKH57_01420.
6) dTDP <=> dTTP. ATP + dTDP <=> ADP + dTTP (R02093, EC 2.7.4.6). Catalysed by nucleoside-diphosphate kinase: EKH57_17130.

## Pentose bisphosphate pathway (nucleoside degradation), archaea, nucleoside/NMP => 3-PGA/glycerone phosphate (module M00968, complete in this genome)
1) Uridine <=> alpha-D-Ribose 1-phosphate. Uridine + Orthophosphate <=> Uracil + alpha-D-Ribose 1-phosphate (R01876, EC 2.4.2.3). Catalysed by uridine phosphorylase: EKH57_07565.
2) New starting compound: Guanosine <=> alpha-D-Ribose 1-phosphate. Guanosine + Orthophosphate <=> Guanine + alpha-D-Ribose 1-phosphate (R02147, EC 2.4.2.15). Catalysed by guanosine phosphorylase: EKH57_13425.
3) alpha-D-Ribose 1-phosphate <=> D-Ribose 1,5-bisphosphate. alpha-D-Ribose 1-phosphate + ATP <=> D-Ribose 1,5-bisphosphate + ADP (R13089, EC 2.7.1.239). Catalysed by alpha-D-ribose-1-phosphate 5-kinase (ATP): EKH57_13810.
4) New starting compound: AMP <=> D-Ribose 1,5-bisphosphate. Reaction R10836. No gene is listed for this step.
5) New starting compound: CMP <=> D-Ribose 1,5-bisphosphate. Reaction R10837. No gene is listed for this step.
6) New starting compound: UMP <=> D-Ribose 1,5-bisphosphate. Reaction R10838. No gene is listed for this step.
7) D-Ribose 1,5-bisphosphate <=> D-Ribulose 1,5-bisphosphate (R10555, EC 5.3.1.29). Catalysed by ribose 1,5-bisphosphate isomerase: EKH57_13805.
8) D-Ribulose 1,5-bisphosphate <=> 3-Phospho-D-glycerate. Reaction R03140. No gene is listed for this step.
9) From the product of step 7: D-Ribulose 1,5-bisphosphate <=> D-Ribulose 1-phosphate. D-Ribulose 1,5-bisphosphate + H2O <=> D-Ribulose 1-phosphate + Orthophosphate (R13090, EC 3.1.3.109). Catalysed by ribulose-1,5-bisphosphate 5-phosphatase: EKH57_13775.
10) D-Ribulose 1-phosphate <=> Glycerone phosphate. D-Ribulose 1-phosphate <=> Glycerone phosphate + Glycolaldehyde (R12696, EC 4.1.2.-). Catalysed by ribulose 1-phosphate aldolase: EKH57_13780.

## Bacterioruberin biosynthesis, archaea, lycopene => bacterioruberin (module M01041, complete in this genome)
1) Lycopene <=> Dihydroisopentenyldehydrorhodopin. Dimethylallyl diphosphate + Lycopene + H2O <=> Dihydroisopentenyldehydrorhodopin + Diphosphate (R12285, EC 2.5.1.150). Catalysed by lycopene elongase/hydratase (dihydrobisanhydrobacterioruberin-forming): EKH57_01635.
2) Dihydroisopentenyldehydrorhodopin <=> Isopentenyldehydrorhodopin. Dihydroisopentenyldehydrorhodopin + Acceptor <=> Isopentenyldehydrorhodopin + Reduced acceptor (R12708, EC 1.3.99.37). Catalysed by 1-hydroxy-2-isopentenylcarotenoid 3,4-desaturase: crtI (EKH57_01630), crtI (EKH57_08510).
3) Isopentenyldehydrorhodopin <=> Dihydrobisanhydrobacterioruberin. Dimethylallyl diphosphate + Isopentenyldehydrorhodopin + H2O <=> Dihydrobisanhydrobacterioruberin + Diphosphate (R12286, EC 2.5.1.150). Catalysed by lycopene elongase/hydratase (dihydrobisanhydrobacterioruberin-forming): EKH57_01635.
4) Dihydrobisanhydrobacterioruberin <=> Bisanhydrobacterioruberin. Dihydrobisanhydrobacterioruberin + Acceptor <=> Bisanhydrobacterioruberin + Reduced acceptor (R12709, EC 1.3.99.37). Catalysed by 1-hydroxy-2-isopentenylcarotenoid 3,4-desaturase: crtI.
5) Bisanhydrobacterioruberin <=> Monoanhydrobacterioruberin. Monoanhydrobacterioruberin <=> Bisanhydrobacterioruberin + H2O (R12712, EC 4.2.1.161). Catalysed by bisanhydrobacterioruberin hydratase: EKH57_01640.
6) Monoanhydrobacterioruberin <=> Bacterioruberin. Bacterioruberin <=> Monoanhydrobacterioruberin + H2O (R12711, EC 4.2.1.161). Catalysed by bisanhydrobacterioruberin hydratase: EKH57_01640.

## Pyrimidine ribonucleotide biosynthesis, UMP => UDP/UTP,CDP/CTP (module M00052, complete in this genome)
1) UMP <=> UDP. ATP + UMP <=> ADP + UDP (R00158, EC 2.7.4.22). Catalysed by uridylate kinase: EKH57_13230.
2) UDP <=> UTP. ATP + UDP <=> ADP + UTP (R00156, EC 2.7.4.6). Catalysed by nucleoside-diphosphate kinase: EKH57_17130.
3) UTP <=> CTP. ATP + UTP + Ammonia <=> ADP + Orthophosphate + CTP (R00571, EC 6.3.4.2). Catalysed by CTP synthase: EKH57_12220. Alternatively: ATP + UTP + L-Glutamine + H2O <=> ADP + Orthophosphate + CTP + L-Glutamate (R00573, EC 6.3.4.2). Catalysed by CTP synthase: EKH57_12220.
4) CTP <=> CDP. ATP + CDP <=> ADP + CTP (R00570, EC 2.7.4.6). Catalysed by nucleoside-diphosphate kinase: EKH57_17130.

## Ornithine biosynthesis, mediated by LysW, glutamate => ornithine (module M00763, complete in this genome)
1) L-Glutamate <=> LysW-L-glutamate. L-Glutamate + alpha-Aminoadipate carrier protein LysW + ATP <=> LysW-L-glutamate + ADP + Orthophosphate (R10929, EC 6.3.2.60). Catalysed by glutamate---[amino group carrier protein] ligase: EKH57_10855.
2) LysW-L-glutamate <=> LysW-L-glutamyl 5-phosphate. LysW-L-glutamate + ATP <=> LysW-L-glutamyl 5-phosphate + ADP (R10930, EC 2.7.2.19). Catalysed by [amino group carrier protein]-L-2-aminoadipate/L-glutamate 6-kinase: EKH57_10845.
3) LysW-L-glutamyl 5-phosphate <=> LysW-L-glutamate 5-semialdehyde. LysW-L-glutamyl 5-phosphate + NADPH + H+ <=> LysW-L-glutamate 5-semialdehyde + NADP+ + Orthophosphate (R10931, EC 1.2.1.106). Catalysed by [amino group carrier protein]-6-phospho-L-2-aminoadipate/5-phospho-L-glutamate reductase: EKH57_10850.
4) LysW-L-glutamate 5-semialdehyde <=> LysW-L-ornithine. LysW-L-glutamate 5-semialdehyde + L-Glutamate <=> LysW-L-ornithine + 2-Oxoglutarate (R10932, EC 2.6.1.-). Catalysed by [amino-group carrier protein]-gamma-(L-lysyl/L-ornithyl)-L-glutamate aminotransferase: EKH57_10840.
5) LysW-L-ornithine <=> L-Ornithine. LysW-L-ornithine + H2O <=> L-Ornithine + alpha-Aminoadipate carrier protein LysW (R10933, EC 3.5.1.132). Catalysed by [amino group carrier protein]-lysine/ornithine hydrolase: EKH57_10835.

## Molybdenum cofactor biosynthesis, GTP => molybdenum cofactor (module M00880, complete in this genome)
1) GTP <=> (8S)-3',8-Cyclo-7,8-dihydroguanosine 5'-triphosphate. GTP + S-Adenosyl-L-methionine + Reduced acceptor <=> (8S)-3',8-Cyclo-7,8-dihydroguanosine 5'-triphosphate + 5'-Deoxyadenosine + L-Methionine + Acceptor (R09394, EC 4.1.99.22). Catalysed by GTP 3',8-cyclase: moaA (EKH57_01660).
2) (8S)-3',8-Cyclo-7,8-dihydroguanosine 5'-triphosphate <=> Precursor Z. (8S)-3',8-Cyclo-7,8-dihydroguanosine 5'-triphosphate + H2O <=> Precursor Z + Diphosphate (R11372, EC 4.6.1.17). Catalysed by cyclic pyranopterin monophosphate synthase: moaC (EKH57_03975).
3) Precursor Z <=> Molybdopterin. Precursor Z + 2 Thiocarboxy-[sulfur-carrier protein] <=> Molybdopterin + 2 Sulfur-carrier protein (R09395, EC 2.8.1.12). Catalysed by molybdopterin synthase catalytic subunit: EKH57_13225.
4) Molybdopterin <=> Adenylated molybdopterin. ATP + Molybdopterin <=> Diphosphate + Adenylated molybdopterin (R09726, EC 2.7.7.75). Catalysed by molybdopterin adenylyltransferase: EKH57_04200, EKH57_06115.
5) Adenylated molybdopterin <=> Molybdoenzyme molybdenum cofactor. Adenylated molybdopterin + Molybdate <=> Molybdoenzyme molybdenum cofactor + AMP + H2O (R09735, EC 2.10.1.1). Catalysed by molybdopterin molybdotransferase: EKH57_05985, EKH57_05990.

## Adenine ribonucleotide biosynthesis, IMP => ADP,ATP (module M00049, complete in this genome)
1) IMP <=> N6-(1,2-Dicarboxyethyl)-AMP. GTP + IMP + L-Aspartate <=> GDP + Orthophosphate + N6-(1,2-Dicarboxyethyl)-AMP (R01135, EC 6.3.4.4). Catalysed by adenylosuccinate synthase: EKH57_04365.
2) N6-(1,2-Dicarboxyethyl)-AMP <=> AMP. N6-(1,2-Dicarboxyethyl)-AMP <=> Fumarate + AMP (R01083, EC 4.3.2.2). Catalysed by adenylosuccinate lyase: EKH57_07335.
3) AMP <=> ADP. ATP + AMP <=> 2 ADP (R00127, EC 2.7.4.3). Catalysed by adenylate kinase: EKH57_02305, EKH57_13995; adenylate kinase: EKH57_04435.
4) ADP <=> ATP. ATP + NDP <=> ADP + Nucleoside triphosphate (R00331, EC 2.7.4.6). Catalysed by nucleoside-diphosphate kinase: EKH57_17130.

## C1-unit interconversion, prokaryotes (module M00140, complete in this genome)
1) Tetrahydrofolate <=> 5,10-Methylenetetrahydrofolate. 5,10-Methylenetetrahydrofolate + Glycine + H2O <=> Tetrahydrofolate + L-Serine (R00945, EC 2.1.2.1). Catalysed by glycine hydroxymethyltransferase: EKH57_13945.
2) 5,10-Methylenetetrahydrofolate <=> 5,10-Methenyltetrahydrofolate. 5,10-Methylenetetrahydrofolate + NADP+ <=> 5,10-Methenyltetrahydrofolate + NADPH (R01220, EC 1.5.1.5). Catalysed by methylenetetrahydrofolate dehydrogenase (NADP+) / methenyltetrahydrofolate cyclohydrolase: EKH57_14280, EKH57_15410.
3) 5,10-Methenyltetrahydrofolate <=> 10-Formyltetrahydrofolate. 5,10-Methenyltetrahydrofolate + H2O <=> 10-Formyltetrahydrofolate + H+ (R01655, EC 3.5.4.9). Catalysed by methylenetetrahydrofolate dehydrogenase (NADP+) / methenyltetrahydrofolate cyclohydrolase: EKH57_14280, EKH57_15410.
4) 10-Formyltetrahydrofolate <=> Tetrahydrofolate. Tetrahydrofolate + Formate + ATP <=> ADP + Orthophosphate + 10-Formyltetrahydrofolate (R00943, EC 6.3.4.3). Catalysed by formate--tetrahydrofolate ligase: EKH57_15450.

## Citrate cycle, first carbon oxidation, oxaloacetate => 2-oxoglutarate (module M00010, complete in this genome)
1) Oxaloacetate + Acetyl-CoA <=> Citrate. Citrate + CoA <=> Acetyl-CoA + H2O + Oxaloacetate (R00351, EC 2.3.3.5). Catalysed by 2-methylcitrate synthase: EKH57_07695.
2) Citrate <=> Isocitrate. Reaction R01325 then R01900 or R01324. No gene is listed for this step.
3) Isocitrate <=> 2-Oxoglutarate. Isocitrate + NADP+ <=> Oxalosuccinate + NADPH + H+ (R01899, EC 1.1.1.42). Catalysed by isocitrate dehydrogenase: icd (EKH57_13365). Then: Oxalosuccinate <=> 2-Oxoglutarate + CO2 (R00268, EC 1.1.1.42). Catalysed by isocitrate dehydrogenase: icd. Alternatively: Isocitrate + NADP+ <=> 2-Oxoglutarate + CO2 + NADPH + H+ (R00267, EC 1.1.1.42). Catalysed by isocitrate dehydrogenase: icd.

## Pentose phosphate pathway, oxidative phase, glucose-6P => ribulose-5P (module M00006, complete in this genome)
1) beta-D-Glucose 6-phosphate <=> D-Glucono-1,5-lactone 6-phosphate. beta-D-Glucose 6-phosphate + NAD+ <=> D-Glucono-1,5-lactone 6-phosphate + NADH + H+ (R10907, EC 1.1.1.388). Catalysed by NAD+ dependent glucose-6-phosphate dehydrogenase: EKH57_11815.
2) D-Glucono-1,5-lactone 6-phosphate <=> 6-Phospho-D-gluconate. D-Glucono-1,5-lactone 6-phosphate + H2O <=> 6-Phospho-D-gluconate (R02035, EC 3.1.1.31). Catalysed by 6-phosphogluconolactonase: EKH57_15600.
3) 6-Phospho-D-gluconate <=> D-Ribulose 5-phosphate. 6-Phospho-D-gluconate + NADP+ <=> D-Ribulose 5-phosphate + CO2 + NADPH + H+ (R01528, EC 1.1.1.44). Catalysed by 6-phosphogluconate dehydrogenase: EKH57_17340. Alternatively: 6-Phospho-D-gluconate + NAD+ <=> D-Ribulose 5-phosphate + CO2 + NADH + H+ (R10221, EC 1.1.1.343). Catalysed by 6-phosphogluconate dehydrogenase: EKH57_17340.

## Isoleucine biosynthesis, pyruvate => 2-oxobutanoate (module M00535, complete in this genome)
1) Pyruvate <=> (R)-2-Methylmalate. Acetyl-CoA + Pyruvate + H2O <=> (R)-2-Methylmalate + CoA (R07399, EC 2.3.3.21). Catalysed by (R)-citramalate synthase: EKH57_10025.
2) (R)-2-Methylmalate <=> 2-Methylmaleate. (R)-2-Methylmalate <=> 2-Methylmaleate + H2O (R03896, EC 4.2.1.35). Catalysed by 3-isopropylmalate/(R)-2-methylmalate dehydratase large subunit: leuC (EKH57_06385); 3-isopropylmalate/(R)-2-methylmalate dehydratase small subunit: EKH57_06380.
3) 2-Methylmaleate <=> D-erythro-3-Methylmalate. 2-Methylmaleate + H2O <=> D-erythro-3-Methylmalate (R03898, EC 4.2.1.35). Catalysed by 3-isopropylmalate/(R)-2-methylmalate dehydratase large subunit: leuC; 3-isopropylmalate/(R)-2-methylmalate dehydratase small subunit: EKH57_06380.
4) D-erythro-3-Methylmalate <=> 2-Oxobutanoate. 2-Oxobutanoate + CO2 + NADH + H+ <=> D-erythro-3-Methylmalate + NAD+ (R00994, EC 1.1.1.85). Catalysed by 3-isopropylmalate dehydrogenase: EKH57_06375.

## Glycine cleavage system (module M00621, complete in this genome)
1) Glycine + Lipoylprotein <=> [Protein]-S8-aminomethyldihydrolipoyllysine + CO2 (R03425, EC 1.4.4.2). Catalysed by glycine cleavage system P protein (glycine dehydrogenase) subunit 1: EKH57_00565; glycine cleavage system P protein (glycine dehydrogenase) subunit 2: EKH57_17355.
2) [Protein]-S8-aminomethyldihydrolipoyllysine + Tetrahydrofolate <=> Dihydrolipoylprotein + 5,10-Methylenetetrahydrofolate + Ammonia (R04125, EC 2.1.2.10). Catalysed by glycine cleavage system T protein (aminomethyltransferase): EKH57_03970, EKH57_09340, EKH57_15525.
3) Dihydrolipoylprotein <=> Lipoylprotein. Dihydrolipoylprotein + NAD+ <=> Lipoylprotein + NADH + H+ (R03815, EC 1.8.1.4). Catalysed by dihydrolipoyl dehydrogenase: lpdA.
4) From the substrate of step 2: Glycine + Tetrahydrofolate <=> Ammonia + 5,10-Methylenetetrahydrofolate. Glycine + Tetrahydrofolate + NAD+ <=> 5,10-Methylenetetrahydrofolate + Ammonia + CO2 + NADH + H+ (R01221, EC 1.4.1.27). Catalysed by glycine cleavage system P protein (glycine dehydrogenase) subunit 1: EKH57_00565; glycine cleavage system P protein (glycine dehydrogenase) subunit 2: EKH57_17355; dihydrolipoyl dehydrogenase: lpdA; glycine cleavage system T protein (aminomethyltransferase): EKH57_03970, EKH57_09340, EKH57_15525; glycine cleavage system H protein: gcvH (EKH57_00570).

## Leucine biosynthesis, 2-oxoisovalerate => 2-oxoisocaproate (module M00432, complete in this genome)
1) 3-Methyl-2-oxobutanoic acid + Acetyl-CoA <=> alpha-Isopropylmalate. alpha-Isopropylmalate + CoA <=> Acetyl-CoA + 3-Methyl-2-oxobutanoic acid + H2O (R01213, EC 2.3.3.13). Catalysed by 2-isopropylmalate synthase: EKH57_06405.
2) alpha-Isopropylmalate => (2R,3S)-3-Isopropylmalate. alpha-Isopropylmalate <=> 2-Isopropylmaleate + H2O (R03968, EC 4.2.1.33). Catalysed by 3-isopropylmalate/(R)-2-methylmalate dehydratase large subunit: leuC; 3-isopropylmalate/(R)-2-methylmalate dehydratase small subunit: EKH57_06380. Then: (2R,3S)-3-Isopropylmalate <=> 2-Isopropylmaleate + H2O (R04001, EC 4.2.1.33). Catalysed by 3-isopropylmalate/(R)-2-methylmalate dehydratase large subunit: leuC; 3-isopropylmalate/(R)-2-methylmalate dehydratase small subunit: EKH57_06380.
3) (2R,3S)-3-Isopropylmalate <=> 4-Methyl-2-oxopentanoate. (2R,3S)-3-Isopropylmalate + NAD+ <=> (2S)-2-Isopropyl-3-oxosuccinate + NADH + H+ (R04426, EC 1.1.1.85). Catalysed by 3-isopropylmalate dehydrogenase: EKH57_06375. Then: 4-Methyl-2-oxopentanoate + CO2 <=> (2S)-2-Isopropyl-3-oxosuccinate (R01652). Non-enzymatic.

## UDP-GlcNAc biosynthesis, prokaryotes, Fru-6P => UDP-GlcNAc (module M00909, complete in this genome)
1) D-Fructose 6-phosphate <=> D-Glucosamine 6-phosphate. L-Glutamine + D-Fructose 6-phosphate <=> L-Glutamate + D-Glucosamine 6-phosphate (R00768, EC 2.6.1.16). Catalysed by glutamine---fructose-6-phosphate transaminase (isomerizing): glmS (EKH57_05005).
2) D-Glucosamine 6-phosphate <=> alpha-D-Glucosamine 1-phosphate. alpha-D-Glucosamine 1-phosphate <=> D-Glucosamine 6-phosphate (R02060, EC 5.4.2.10). Catalysed by phosphoglucosamine mutase: glmM (EKH57_04980).
3) alpha-D-Glucosamine 1-phosphate <=> N-Acetyl-alpha-D-glucosamine 1-phosphate. Acetyl-CoA + alpha-D-Glucosamine 1-phosphate <=> CoA + N-Acetyl-alpha-D-glucosamine 1-phosphate (R05332, EC 2.3.1.157). Catalysed by UDP-N-acetylglucosamine diphosphorylase / glucose-1-phosphate thymidylyltransferase / UDP-N-acetylgalactosamine diphosphorylase / glucosamine-1-phosphate N-acetyltransferase / galactosamine-1-phosphate N-acetyltransferase: EKH57_04995.
